# De Novo Triacylglycerol Biosynthesis TG(i-21:0/13:0/i-14:0) (SMP0040786, PW041690)

Organism: Homo sapiens
Category: Metabolic

## Steps
1. NADH + Dihydroxyacetone phosphate + Hydrogen Ion => NAD + Glycerol 3-phosphate; catalyst: Glycerol-3-phosphate dehydrogenase [NAD(+)], cytoplasmic (GPD1)
2. Isoheneicosanoyl-CoA + Glycerol 3-phosphate => Coenzyme A + LPA(i-21:0/0:0); catalyst: Glycerol-3-phosphate acyltransferase 1, mitochondrial (GPAM)
3. LPA(i-21:0/0:0) + Tridecanoyl-CoA => Coenzyme A + PA(i-21:0/13:0); catalyst: 1-acyl-sn-glycerol-3-phosphate acyltransferase alpha (AGPAT1)
4. Water + PA(i-21:0/13:0) => DG(i-21:0/13:0/0:0) + Phosphate; catalyst: Phosphatidate phosphatase LPIN1 (LPIN1)
5. DG(i-21:0/13:0/0:0) + Isotetradecanoyl-CoA => Coenzyme A + TG(i-21:0/13:0/i-14:0); catalyst: Diacylglycerol O-acyltransferase 1 (DGAT1)

## Linked pathways
Glycolysis via Dihydroxyacetone phosphate

## Proteins
Glycerol-3-phosphate acyltransferase 1, mitochondrial (GPAM, Q9HCL2); Glycerol-3-phosphate dehydrogenase [NAD(+)], cytoplasmic (GPD1, P21695); 1-acyl-sn-glycerol-3-phosphate acyltransferase alpha (AGPAT1, Q99943); Diacylglycerol O-acyltransferase 1 (DGAT1, O75907); Phosphatidate phosphatase LPIN1 (LPIN1, Q14693)

## Metabolites
Coenzyme A; DG(i-21:0/13:0/0:0); Dihydroxyacetone phosphate; Glycerol 3-phosphate; Hydrogen Ion; Isoheneicosanoyl-CoA; Isotetradecanoyl-CoA; LPA(i-21:0/0:0); NAD; NADH; PA(i-21:0/13:0); Phosphate; TG(i-21:0/13:0/i-14:0); Tridecanoyl-CoA; Water

## Summary
A triglyceride (TG, triacylglycerol, TAG, or triacylglyceride) is an ester derived from glycerol and three fatty acids. Triglycerides are the main constituents of body fat in humans and other animals, as well as vegetable fat. They are also present in the blood to enable the bidirectional transference of adipose fat and blood glucose from the liver, and are a major component of human skin oils. (Wikipedia) De novo biosynthesis of triglycerides is also known as the phosphatidic acid pathway, and it is mainly associated with the liver and adipose tissue. All membrane-localized enzymes are coloured dark green in the image. First, dihydroxyacetone phosphate (or glycerone phosphate) from glycolysis is used by the cytosolic enzyme glycerol-3-phosphate dehydrogenase [NAD(+)] to synthesize sn-glycerol 3-phosphate. Second, the mitochondrial outer membrane enzyme glycerol-3-phosphate acyltransferase esterifies an acyl-group to the sn-1 position of sn-glycerol 3-phosphate to form 1-acyl-sn-glycerol 3-phosphate (lysophosphatidic acid or LPA). The next three steps are localized to the endoplasmic reticulum membrane. The enzyme 1-acyl-sn-glycerol-3-phosphate acyltransferase converts LPA into phosphatidic acid (1,2-diacyl-sn-glycerol 3-phosphate) by esterifying an acyl-group to the sn-2 position of the glycerol backbone. Next, magnesium-dependent phosphatidate phosphatase catalyzes the conversion of phosphatidic acid into diacylglycerol. Last, the enzyme diacylglycerol O-acyltransferase synthesizes triacylglycerol from diacylglycerol and a fatty acyl-CoA.

## References
PMID 18238778, PMID 21873652, PMID 16214399, PMID 8944226, PMID 24549054, PMID 7772607, PMID 14702039, PMID 17974005